MGYG000311145.gff (ParkinsonLab/ChickenGIT_modeling): 4,5-dichlorocatechol degradation
Organism: an organism or community that the file does not name
3 reactions and 1 gene.

- H+ + NADH + Maleylacetate => NAD + 3-Oxoadipate in the cytosol. 3-oxoadipate:NAD+ oxidoreductase (EC 1.3.1.32), encoded by MGYG000311145_19_13905_15338. KEGG R02988; MetaNetX MNXR107871.
- H+ + NADPH + Maleylacetate => NADP + 3-Oxoadipate in the cytosol. 3-oxoadipate:NADP+ oxidoreductase (EC 1.3.1.32), encoded by MGYG000311145_19_13905_15338. KEGG R02989; MetaNetX MNXR107872.
- H+ + NADH + 5-Methylmaleylacetate => NAD + 2-Methyl-3-oxoadipate in the cytosol. maleylacetate reductase (EC 1.3.1.32), encoded by MGYG000311145_19_13905_15338.